Lactobacillus acidophilus ATCC 4356 (Tjmoutinho/Lactobacillus): Purine metabolism
Organism: Lactobacillus acidophilus
44 reactions and 35 genes.
The model file names no subsystems; reactions are grouped by the subsystem or pathway that their identifiers have in BiGG, VMH, KEGG or MetaCyc, so a group may be only a fragment of its pathway.

1. ATP phosphohydrolase (protein-secreting), EC 3.6.1.15, 3.6.1.3, 3.6.1.5
   H2O + ATP => ADP + Phosphate + H+  (cytosol)
   Genes: 1579_._22_._peg_._1640

2. guanosine-3',5'-bis(diphosphate) 3'-diphosphohydrolase, EC 3.1.7.2
   H2O + Guanosine 3',5'-bis(diphosphate) => PPi + GDP  (cytosol)
   Genes: 1579_._22_._peg_._920

3. ATP:AMP phosphotransferase, EC 2.7.4.3
   ATP + AMP + H+ <=> 2 ADP  (cytosol)
   Genes: 1579_._22_._peg_._325

4. 2'-Deoxyguanosine 5'-triphosphate:oxydized-thioredoxin 2'-oxidoreductase, EC 1.17.4.2
   GTP + trdrd => H2O + dGTP + trdox  (cytosol)
   Genes: 1579_._22_._peg_._179

5. ATP:deoxyguanosine 5'-phosphotransferase, EC 2.7.1.113
   ATP + Deoxyguanosine <=> ADP + H+ + dGMP  (cytosol)
   Genes: ((1579_._22_._peg_._1901 or 1579_._22_._peg_._1902) and (1579_._22_._peg_._1901 or 1579_._22_._peg_._1902)) or (1579_._22_._peg_._1901 or 1579_._22_._peg_._1902)

6. ATP:(d)GMP phosphotransferase, EC 2.7.4.12, 2.7.4.8
   ATP + H+ + dGMP <=> ADP + dGDP  (cytosol)
   Genes: 1579_._22_._peg_._1297 or 1579_._22_._peg_._1297

7. Adenosine ribohydrolase, EC 3.2.2.1, 3.2.2.7, 3.2.2.8
   H2O + Adenosine <=> D-Ribose + Adenine  (cytosol)
   Genes: 1579_._22_._peg_._857

8. Xanthosine ribohydrolase, EC 3.2.2.1, 3.2.2.8
   H2O + Xanthosine <=> D-Ribose + XAN  (cytosol)
   Genes: 1579_._22_._peg_._857

9. Inosine ribohydrolase, EC 3.2.2.1, 3.2.2.2, 3.2.2.8
   H2O + Inosine <=> D-Ribose + HYXN  (cytosol)
   Genes: 1579_._22_._peg_._857

10. Guanosine ribohydrolase, EC 3.2.2.1, 3.2.2.8
   H2O + Guanosine <=> D-Ribose + Guanine  (cytosol)
   Genes: 1579_._22_._peg_._857

11. GMP:diphosphate 5-phospho-alpha-D-ribosyltransferase, EC 2.4.2.22, 2.4.2.7, 2.4.2.8
   PRPP + Guanine => PPi + H+ + GMP  (cytosol)
   Genes: 1579_._22_._peg_._609

12. inosine-5'-phosphate:NADP+ oxidoreductase (aminating), EC 1.6.6.8, 1.7.1.7
   NADP + NH3 + IMP <=> NADPH + 2 H+ + GMP  (cytosol)
   Genes: 1579_._22_._peg_._1847

13. ATP:GMP phosphotransferase, EC 2.7.4.8
   ATP + H+ + GMP <=> ADP + GDP  (cytosol)
   Genes: 1579_._22_._peg_._1297 or 1579_._22_._peg_._1297

14. Guanine aminohydrolase, EC 3.5.4.3
   H2O + H+ + Guanine => NH3 + XAN  (cytosol)
   Genes: 1579_._22_._peg_._1503

15. XMP:pyrophosphate phosphoribosyltransferase, EC 2.4.2.22, 2.4.2.8
   PRPP + XAN => PPi + H+ + XMP  (cytosol)
   Genes: 1579_._22_._peg_._609 or 1579_._22_._peg_._254

16. IMP:NAD+ oxidoreductase, EC 1.1.1.205
   H2O + NAD + IMP <=> NADH + H+ + XMP  (cytosol)
   Genes: 1579_._22_._peg_._213

17. IMP:diphosphate phospho-D-ribosyltransferase, EC 2.4.2.8
   PRPP + HYXN => PPi + H+ + IMP  (cytosol)
   Genes: 1579_._22_._peg_._609

18. IMP:L-aspartate ligase (GDP-forming), EC 6.3.4.4
   GTP + L-Aspartate + IMP => Phosphate + GDP + 2 H+ + Adenylosuccinate  (cytosol)
   Genes: 1579_._22_._peg_._1846

19. N6-(1,2-dicarboxyethyl)AMP AMP-lyase (fumarate-forming), EC 4.3.2.2
   Adenylosuccinate <=> AMP + Fumarate  (cytosol)
   Genes: 1579_._22_._peg_._1845 or 1579_._22_._peg_._1845

20. 1-(5'-Phosphoribosyl)-5-amino-4-(N-succinocarboxamide)-imidazole AMP-lyase, EC 4.3.2.2
   SAICAR <=> H+ + Fumarate + AICAR  (cytosol)
   Genes: 1579_._22_._peg_._1845 or 1579_._22_._peg_._1845

21. 10-Formyltetrahydrofolate:5'-phosphoribosyl-5-amino-4-imidazolecarboxamide formyltransferase, EC 2.1.2.3
   10-Formyltetrahydrofolate + AICAR <=> Tetrahydrofolate + FAICAR  (cytosol)
   Genes: 1579_._22_._peg_._1518 and 1579_._22_._peg_._1518

22. 10-Formyltetrahydrofolate:5'-phosphoribosylglycinamide formyltransferase, EC 2.1.2.2
   10-Formyltetrahydrofolate + GAR <=> H+ + Tetrahydrofolate + N-Formyl-GAR  (cytosol)
   Genes: 1579_._22_._peg_._1519 or 1579_._22_._peg_._1519

23. 5'-Phosphoribosylformylglycinamide:L-glutamine amido-ligase (ADP-forming), EC 6.3.5.3
   H2O + ATP + L-Glutamine + N-Formyl-GAR => ADP + Phosphate + L-Glutamate + H+ + 5'-Phosphoribosylformylglycinamidine  (cytosol)
   Genes: 1579_._22_._peg_._1522 and 1579_._22_._peg_._1523 and 1579_._22_._peg_._1524

24. 2-(Formamido)-N1-(5-phosphoribosyl)acetamidine cyclo-ligase (ADP-forming), EC 6.3.3.1
   ATP + 5'-Phosphoribosylformylglycinamidine <=> ADP + Phosphate + H+ + AIR  (cytosol)
   Genes: 1579_._22_._peg_._1520 or 1579_._22_._peg_._1520

25. IMP 1,2-hydrolase (decyclizing), EC 2.1.2.3, 3.5.4.10
   H2O + IMP <=> FAICAR  (cytosol)
   Genes: 1579_._22_._peg_._1518 and 1579_._22_._peg_._1518

26. AMP:diphosphate phospho-D-ribosyltransferase, EC 2.4.2.7, 2.4.2.8
   PRPP + Adenine => PPi + AMP + H+  (cytosol)
   Genes: 1579_._22_._peg_._1221

27. 5-phosphoribosylamine:diphosphate phospho-alpha-D-ribosyltransferase (glutamate-amidating), EC 2.4.2.14
   H2O + L-Glutamine + PRPP => PPi + L-Glutamate + H+ + 5-Phosphoribosylamine  (cytosol)
   Genes: 1579_._22_._peg_._1521

28. 5-Phospho-D-ribosylamine:glycine ligase (ADP-forming), EC 6.3.4.13
   ATP + Glycine + 5-Phosphoribosylamine => ADP + Phosphate + H+ + GAR  (cytosol)
   Genes: 1579_._22_._peg_._1517

29. 1-(5-Phosphoribosyl)-5-amino-4-carboxyimidazole:L-aspartate ligase (ADP-forming), EC 6.3.2.6
   ATP + L-Aspartate + 5'-Phosphoribosyl-4-carboxy-5-aminoimidazole => ADP + Phosphate + H+ + SAICAR  (cytosol)
   Genes: 1579_._22_._peg_._1525 or 1579_._22_._peg_._1520

30. ADPribose ribophosphohydrolase, EC 3.6.1.-, 3.6.1.13, 3.6.1.21
   H2O + ADPribose => AMP + 2 H+ + ribose-5-phosphate  (cytosol)
   Genes: 1579_._22_._peg_._813

31. ATP:deoxyadenosine 5'-phosphotransferase, EC 2.7.1.76
   ATP + Deoxyadenosine <=> ADP + H+ + dAMP  (cytosol)
   Genes: (1579_._22_._peg_._1901 or 1579_._22_._peg_._1902) and (1579_._22_._peg_._1901 or 1579_._22_._peg_._1902)

32. ATP:dAMP phosphotransferase, EC 2.7.4.11, 2.7.4.3
   ATP + H+ + dAMP <=> ADP + dADP  (cytosol)
   Genes: 1579_._22_._peg_._325

33. 2'-Deoxyadenosine 5'-diphosphate:oxidized-thioredoxin 2'-oxidoreductase, EC 1.17.4.1
   ADP + trdrd => H2O + dADP + trdox  (cytosol)
   Genes: 1579_._22_._peg_._1718 and 1579_._22_._peg_._1719

34. ATP:GTP 3'-diphosphotransferase, EC 2.7.6.5
   ATP + GTP <=> AMP + 2 H+ + Guanosine 5'-triphosphate,3'-diphosphate  (cytosol)
   Genes: 1579_._22_._peg_._920 or (1579_._22_._peg_._1406 or 1579_._22_._peg_._646)

35. ATP diphosphate-lyase (cyclizing; 3',5'-cyclic-AMP-forming), EC 4.6.1.1
   ATP => PPi + H+ + cAMP  (cytosol)
   Genes: 1579_._22_._peg_._645 or 1579_._22_._peg_._645

36. 2',3'-Cyclic AMP 3'-nucleotidohydrolase, EC 3.1.4.16
   H2O + 2',3'-Cyclic AMP => H+ + 3'-AMP  (cytosol)
   Genes: 1579_._22_._peg_._939

37. 2',3'-Cyclic GMP 3'-nucleotidohydrolase, EC 3.1.4.16
   H2O + 2',3'-Cyclic GMP => H+ + Gp  (cytosol)
   Genes: 1579_._22_._peg_._939

38. ATP:adenosine 5'-phosphotransferase, EC 2.7.1.20, 2.7.1.74
   ATP + Adenosine <=> ADP + AMP + H+  (cytosol)
   Genes: 1579_._22_._peg_._1514

39. 2'-Deoxyguanosine 5'-diphosphate:oxidized-thioredoxin 2'-oxidoreductase, EC 1.17.4.1
   GDP + trdrd => H2O + dGDP + trdox  (cytosol)
   Genes: 1579_._22_._peg_._1718 and 1579_._22_._peg_._1719

40. 5-Hydroxyisourate amidohydrolase, EC 3.5.2.17
   H2O + 5-Hydroxyisourate => H+ + 5-Hydroxy-2-oxo-4-ureido-2,5-dihydro-1H-imidazole-5-carboxylate  (cytosol)
   Genes: 1579_._22_._peg_._1350 or 1579_._22_._peg_._1351

41. rxn04457
   5-Hydroxy-2-oxo-4-ureido-2,5-dihydro-1H-imidazole-5-carboxylate => CO2 + (R)-Allantoin  (cytosol)

42. Deoxyadenosine aminohydrolase, EC 3.5.4.4
   H2O + H+ + Deoxyadenosine => NH3 + Deoxyinosine  (cytosol)
   Genes: 1579_._22_._peg_._1503

43. Adenosine aminohydrolase, EC 3.5.4.4
   H2O + H+ + Adenosine => NH3 + Inosine  (cytosol)
   Genes: 1579_._22_._peg_._1503

44. 2'-Deoxyadenosine 5'-triphosphate:oxydized-thioredoxin 2'-oxidoreductase, EC 1.17.4.2
   ATP + trdrd => H2O + dATP + trdox  (cytosol)
   Genes: 1579_._22_._peg_._179

Genes: 1579_._22_._peg_._609, 1579_._22_._peg_._1640, 1579_._22_._peg_._1845, 1579_._22_._peg_._920, 1579_._22_._peg_._1847, 1579_._22_._peg_._325, 1579_._22_._peg_._179, 1579_._22_._peg_._1901, 1579_._22_._peg_._1902, 1579_._22_._peg_._857, 1579_._22_._peg_._1221, 1579_._22_._peg_._1521, 1579_._22_._peg_._1846, 1579_._22_._peg_._1297, 1579_._22_._peg_._1525, 1579_._22_._peg_._1520, 1579_._22_._peg_._254, 1579_._22_._peg_._1518, 1579_._22_._peg_._813, 1579_._22_._peg_._1517, 1579_._22_._peg_._1718, 1579_._22_._peg_._1719, 1579_._22_._peg_._1406, 1579_._22_._peg_._646, 1579_._22_._peg_._645, 1579_._22_._peg_._939, 1579_._22_._peg_._213, 1579_._22_._peg_._1522, 1579_._22_._peg_._1523, 1579_._22_._peg_._1524, 1579_._22_._peg_._1514, 1579_._22_._peg_._1350, 1579_._22_._peg_._1351, 1579_._22_._peg_._1503, 1579_._22_._peg_._1519